reduced_model_S27 (LewisLabUCSD/iCHO3K): TRANSPORT, EXTRACELLULAR (part 5 of 6)
Organism: an organism or community that the file does not name
897 reactions and 184 genes.

599. Amino Acid-Polyamine-Organocation (APC) TCDB:2.A.3.8.15
   l-proline [cytosol] + l-lysinium(1+) [extracellular space] => l-lysinium(1+) [cytosol] + l-proline [extracellular space]
   Genes: (Slc7a6 or Slc7a9) and Slc3a2

600. Y+LAT2 Utilized transport
   l-lysinium(1+) [cytosol] + sodium [extracellular space] + l-threonine [extracellular space] => l-threonine [cytosol] + sodium [cytosol] + l-lysinium(1+) [extracellular space]
   Genes: Slc7a6 and Slc3a2

601. Amino Acid-Polyamine-Organocation (APC) TCDB:2.A.3.8.15
   l-valine [cytosol] + l-lysinium(1+) [extracellular space] => l-lysinium(1+) [cytosol] + l-valine [extracellular space]
   Genes: (Slc7a6 or Slc7a9) and Slc3a2

602. Amino Acid-Polyamine-Organocation (APC) TCDB:2.A.3.8.1
   l-valine [cytosol] + l-serine [extracellular space] <=> l-serine [cytosol] + l-valine [extracellular space]
   Genes: Slc7a5

603. Amino Acid-Polyamine-Organocation (APC) TCDB:2.A.3.8.1
   l-threonine [cytosol] + l-serine [extracellular space] <=> l-serine [cytosol] + l-threonine [extracellular space]
   Genes: Slc7a5

604. Y+LAT2 Utilized transport
   l-serine [cytosol] + sodium [extracellular space] + l-tryptophan [extracellular space] => l-tryptophan [cytosol] + sodium [cytosol] + l-serine [extracellular space]
   Genes: Slc7a6 and Slc3a2

605. Y+LAT2 Utilized transport
   l-tryptophan [cytosol] + sodium [extracellular space] + l-serine [extracellular space] => l-serine [cytosol] + sodium [cytosol] + l-tryptophan [extracellular space]
   Genes: Slc7a6 and Slc3a2

606. Y+LAT2 Utilized transport
   l-serine [cytosol] + sodium [extracellular space] + l-tyrosine [extracellular space] => l-tyrosine [cytosol] + sodium [cytosol] + l-serine [extracellular space]
   Genes: Slc7a6 and Slc3a2

607. Y+LAT2 Utilized transport
   l-tyrosine [cytosol] + sodium [extracellular space] + l-serine [extracellular space] => l-serine [cytosol] + sodium [cytosol] + l-tyrosine [extracellular space]
   Genes: Slc7a6 and Slc3a2

608. Y+LAT2 Utilized transport
   l-serine [cytosol] + sodium [extracellular space] + l-proline [extracellular space] => l-proline [cytosol] + sodium [cytosol] + l-serine [extracellular space]
   Genes: Slc7a6 and Slc3a2

609. Amino Acid-Polyamine-Organocation (APC) TCDB:2.A.3.8.1
   l-proline [cytosol] + l-tyrosine [extracellular space] <=> l-tyrosine [cytosol] + l-proline [extracellular space]
   Genes: Slc7a5

610. Amino Acid-Polyamine-Organocation (APC) TCDB:2.A.3.8.1
   l-valine [cytosol] + l-proline [extracellular space] <=> l-proline [cytosol] + l-valine [extracellular space]
   Genes: Slc7a5 and Slc3a2

611. Amino Acid-Polyamine-Organocation (APC) TCDB:2.A.3.8.1
   l-threonine [cytosol] + l-proline [extracellular space] <=> l-proline [cytosol] + l-threonine [extracellular space]
   Genes: Slc7a5 and Slc3a2

612. Y+LAT2 Utilized transport
   l-proline [cytosol] + sodium [extracellular space] + l-serine [extracellular space] => l-serine [cytosol] + sodium [cytosol] + l-proline [extracellular space]
   Genes: Slc7a6 and Slc3a2

613. Y+LAT2 Utilized transport
   l-methionine [cytosol] + sodium [extracellular space] + l-proline [extracellular space] => l-proline [cytosol] + sodium [cytosol] + l-methionine [extracellular space]
   Genes: Slc7a6 and Slc3a2

614. Y+LAT2 Utilized transport
   l-proline [cytosol] + sodium [extracellular space] + l-methionine [extracellular space] => l-methionine [cytosol] + sodium [cytosol] + l-proline [extracellular space]
   Genes: Slc7a6 and Slc3a2

615. Y+LAT2 Utilized transport
   l-methionine [cytosol] + sodium [extracellular space] + l-valine [extracellular space] => l-valine [cytosol] + sodium [cytosol] + l-methionine [extracellular space]
   Genes: Slc7a6 and Slc3a2

616. Y+LAT2 Utilized transport
   l-valine [cytosol] + sodium [extracellular space] + l-methionine [extracellular space] => l-methionine [cytosol] + sodium [cytosol] + l-valine [extracellular space]
   Genes: Slc7a6 and Slc3a2

617. Y+LAT2 Utilized transport
   l-methionine [cytosol] + sodium [extracellular space] + l-threonine [extracellular space] => l-threonine [cytosol] + sodium [cytosol] + l-methionine [extracellular space]
   Genes: Slc7a6 and Slc3a2

618. Y+LAT2 Utilized transport
   l-threonine [cytosol] + sodium [extracellular space] + l-methionine [extracellular space] => l-methionine [cytosol] + sodium [cytosol] + l-threonine [extracellular space]
   Genes: Slc7a6 and Slc3a2

619. L-threonine via sodium symport
   sodium [extracellular space] + l-threonine [extracellular space] => l-threonine [cytosol] + sodium [cytosol]
   Genes: Slc38a1 or Slc38a2 or Slc38a4

620. Amino Acid-Polyamine-Organocation (APC) TCDB:2.A.3.8.1
   l-threonine [cytosol] + l-tryptophan [extracellular space] <=> l-tryptophan [cytosol] + l-threonine [extracellular space]
   Genes: Slc7a5

621. Amino Acid-Polyamine-Organocation (APC) TCDB:2.A.3.8.1
   l-threonine [cytosol] + l-tyrosine [extracellular space] <=> l-tyrosine [cytosol] + l-threonine [extracellular space]
   Genes: Slc7a5

622. Amino Acid-Polyamine-Organocation (APC) TCDB:2.A.3.8.1
   l-threonine [cytosol] + l-valine [extracellular space] <=> l-valine [cytosol] + l-threonine [extracellular space]
   Genes: Slc7a5 and Slc3a2

623. Y+LAT2 Utilized transport
   l-tryptophan [cytosol] + sodium [extracellular space] + l-threonine [extracellular space] => l-threonine [cytosol] + sodium [cytosol] + l-tryptophan [extracellular space]
   Genes: Slc7a6 and Slc3a2

624. Y+LAT2 Utilized transport
   l-threonine [cytosol] + sodium [extracellular space] + l-tryptophan [extracellular space] => l-tryptophan [cytosol] + sodium [cytosol] + l-threonine [extracellular space]
   Genes: Slc7a6 and Slc3a2

625. Y+LAT2 Utilized transport
   l-tyrosine [cytosol] + sodium [extracellular space] + l-threonine [extracellular space] => l-threonine [cytosol] + sodium [cytosol] + l-tyrosine [extracellular space]
   Genes: Slc7a6 and Slc3a2

626. Y+LAT2 Utilized transport
   l-threonine [cytosol] + sodium [extracellular space] + l-phenylalanine [extracellular space] => l-phenylalanine [cytosol] + sodium [cytosol] + l-threonine [extracellular space]
   Genes: Slc7a6 and Slc3a2

627. Amino Acid-Polyamine-Organocation (APC) TCDB:2.A.3.8.15
   ornithine [extracellular space] + l-phenylalanine [cytosol] => ornithine [cytosol] + l-phenylalanine [extracellular space]
   Genes: (Slc7a6 or Slc7a9) and Slc3a2

628. Y+LAT2 Utilized transport
   ornithine [cytosol] + sodium [extracellular space] + l-tryptophan [extracellular space] => ornithine [extracellular space] + l-tryptophan [cytosol] + sodium [cytosol]
   Genes: Slc7a6 and Slc3a2

629. Amino Acid-Polyamine-Organocation (APC) TCDB:2.A.3.8.15
   ornithine [extracellular space] + l-tryptophan [cytosol] => ornithine [cytosol] + l-tryptophan [extracellular space]
   Genes: (Slc7a6 or Slc7a9) and Slc3a2

630. Y+LAT2 Utilized transport
   ornithine [cytosol] + sodium [extracellular space] + l-phenylalanine [extracellular space] => ornithine [extracellular space] + l-phenylalanine [cytosol] + sodium [cytosol]
   Genes: Slc7a6 and Slc3a2

631. Amino Acid-Polyamine-Organocation (APC) TCDB:2.A.3.8.15
   ornithine [extracellular space] + l-tyrosine [cytosol] => ornithine [cytosol] + l-tyrosine [extracellular space]
   Genes: (Slc7a6 or Slc7a9) and Slc3a2

632. Y+LAT2 Utilized transport
   ornithine [cytosol] + sodium [extracellular space] + l-tyrosine [extracellular space] => ornithine [extracellular space] + l-tyrosine [cytosol] + sodium [cytosol]
   Genes: Slc7a6 and Slc3a2

633. Amino Acid-Polyamine-Organocation (APC) TCDB:2.A.3.8.15
   ornithine [extracellular space] + l-proline [cytosol] => ornithine [cytosol] + l-proline [extracellular space]
   Genes: (Slc7a6 or Slc7a9) and Slc3a2

634. Y+LAT2 Utilized transport
   ornithine [cytosol] + sodium [extracellular space] + l-proline [extracellular space] => ornithine [extracellular space] + l-proline [cytosol] + sodium [cytosol]
   Genes: Slc7a6 and Slc3a2

635. Amino Acid-Polyamine-Organocation (APC) TCDB:2.A.3.8.15
   ornithine [extracellular space] + l-valine [cytosol] => ornithine [cytosol] + l-valine [extracellular space]
   Genes: (Slc7a6 or Slc7a9) and Slc3a2

636. Y+LAT2 Utilized transport
   ornithine [cytosol] + sodium [extracellular space] + l-valine [extracellular space] => ornithine [extracellular space] + l-valine [cytosol] + sodium [cytosol]
   Genes: Slc7a6 and Slc3a2

637. Amino Acid-Polyamine-Organocation (APC) TCDB:2.A.3.8.15
   ornithine [extracellular space] + l-threonine [cytosol] => ornithine [cytosol] + l-threonine [extracellular space]
   Genes: (Slc7a6 or Slc7a9) and Slc3a2

638. Y+LAT2 Utilized transport
   ornithine [cytosol] + sodium [extracellular space] + l-threonine [extracellular space] => ornithine [extracellular space] + l-threonine [cytosol] + sodium [cytosol]
   Genes: Slc7a6 and Slc3a2

639. Y+LAT2 Utilized transport
   l-threonine [cytosol] + sodium [extracellular space] + l-tyrosine [extracellular space] => l-tyrosine [cytosol] + sodium [cytosol] + l-threonine [extracellular space]
   Genes: Slc7a6 and Slc3a2

640. Y+LAT2 Utilized transport
   l-proline [cytosol] + sodium [extracellular space] + l-threonine [extracellular space] => l-threonine [cytosol] + sodium [cytosol] + l-proline [extracellular space]
   Genes: Slc7a6 and Slc3a2

641. Y+LAT2 Utilized transport
   l-tryptophan [cytosol] + sodium [extracellular space] + l-proline [extracellular space] => l-proline [cytosol] + sodium [cytosol] + l-tryptophan [extracellular space]
   Genes: Slc7a6 and Slc3a2

642. Y+LAT2 Utilized transport
   l-proline [cytosol] + sodium [extracellular space] + l-tryptophan [extracellular space] => l-tryptophan [cytosol] + sodium [cytosol] + l-proline [extracellular space]
   Genes: Slc7a6 and Slc3a2

643. Y+LAT2 Utilized transport
   l-tyrosine [cytosol] + sodium [extracellular space] + l-proline [extracellular space] => l-proline [cytosol] + sodium [cytosol] + l-tyrosine [extracellular space]
   Genes: Slc7a6 and Slc3a2

644. Y+LAT2 Utilized transport
   l-proline [cytosol] + sodium [extracellular space] + l-tyrosine [extracellular space] => l-tyrosine [cytosol] + sodium [cytosol] + l-proline [extracellular space]
   Genes: Slc7a6 and Slc3a2

645. Y+LAT2 Utilized transport
   l-valine [cytosol] + sodium [extracellular space] + l-proline [extracellular space] => l-proline [cytosol] + sodium [cytosol] + l-valine [extracellular space]
   Genes: Slc7a6 and Slc3a2

646. Y+LAT2 Utilized transport
   l-proline [cytosol] + sodium [extracellular space] + l-valine [extracellular space] => l-valine [cytosol] + sodium [cytosol] + l-proline [extracellular space]
   Genes: Slc7a6 and Slc3a2

647. Y+LAT2 Utilized transport
   l-threonine [cytosol] + sodium [extracellular space] + l-proline [extracellular space] => l-proline [cytosol] + sodium [cytosol] + l-threonine [extracellular space]
   Genes: Slc7a6 and Slc3a2

648. Y+LAT2 Utilized transport
   l-valine [cytosol] + sodium [extracellular space] + l-threonine [extracellular space] => l-threonine [cytosol] + sodium [cytosol] + l-valine [extracellular space]
   Genes: Slc7a6 and Slc3a2

649. Y+LAT2 Utilized transport
   l-threonine [cytosol] + sodium [extracellular space] + l-valine [extracellular space] => l-valine [cytosol] + sodium [cytosol] + l-threonine [extracellular space]
   Genes: Slc7a6 and Slc3a2

650. Y+LAT2 Utilized transport
   l-histidine [cytosol] + sodium [extracellular space] + l-threonine [extracellular space] => l-threonine [cytosol] + sodium [cytosol] + l-histidine [extracellular space]
   Genes: Slc7a6 and Slc3a2

651. Amino Acid-Polyamine-Organocation (APC) TCDB:2.A.3.8.15
   l-threonine [cytosol] + l-lysinium(1+) [extracellular space] => l-lysinium(1+) [cytosol] + l-threonine [extracellular space]
   Genes: (Slc7a6 or Slc7a9) and Slc3a2

652. Amino Acid-Polyamine-Organocation (APC) TCDB:2.A.3.8.15
   l-threonine [cytosol] + l-argininium(1+) [extracellular space] => l-argininium(1+) [cytosol] + l-threonine [extracellular space]
   Genes: (Slc7a6 or Slc7a9) and Slc3a2

653. Amino Acid-Polyamine-Organocation (APC) TCDB:2.A.3.8.1
   l-valine [cytosol] + l-tryptophan [extracellular space] <=> l-tryptophan [cytosol] + l-valine [extracellular space]
   Genes: Slc7a5

654. Amino Acid-Polyamine-Organocation (APC) TCDB:2.A.3.8.1
   l-tyrosine [cytosol] + l-tryptophan [extracellular space] <=> l-tryptophan [cytosol] + l-tyrosine [extracellular space]
   Genes: Slc7a5

655. Y+LAT2 Utilized transport
   l-tryptophan [cytosol] + sodium [extracellular space] + l-tyrosine [extracellular space] => l-tyrosine [cytosol] + sodium [cytosol] + l-tryptophan [extracellular space]
   Genes: Slc7a6 and Slc3a2

656. Y+LAT2 Utilized transport
   l-tyrosine [cytosol] + sodium [extracellular space] + l-tryptophan [extracellular space] => l-tryptophan [cytosol] + sodium [cytosol] + l-tyrosine [extracellular space]
   Genes: Slc7a6 and Slc3a2

657. Y+LAT2 Utilized transport
   l-tryptophan [cytosol] + sodium [extracellular space] + l-valine [extracellular space] => l-valine [cytosol] + sodium [cytosol] + l-tryptophan [extracellular space]
   Genes: Slc7a6 and Slc3a2

658. Y+LAT2 Utilized transport
   l-valine [cytosol] + sodium [extracellular space] + l-tryptophan [extracellular space] => l-tryptophan [cytosol] + sodium [cytosol] + l-valine [extracellular space]
   Genes: Slc7a6 and Slc3a2

659. Amino Acid-Polyamine-Organocation (APC) TCDB:2.A.3.8.1
   l-valine [cytosol] + l-tyrosine [extracellular space] <=> l-tyrosine [cytosol] + l-valine [extracellular space]
   Genes: Slc7a5

660. Y+LAT2 Utilized transport
   l-tyrosine [cytosol] + sodium [extracellular space] + l-valine [extracellular space] => l-valine [cytosol] + sodium [cytosol] + l-tyrosine [extracellular space]
   Genes: Slc7a6 and Slc3a2

661. Y+LAT2 Utilized transport
   l-valine [cytosol] + sodium [extracellular space] + l-tyrosine [extracellular space] => l-tyrosine [cytosol] + sodium [cytosol] + l-valine [extracellular space]
   Genes: Slc7a6 and Slc3a2

662. Y+LAT2 Utilized transport
   l-serine [cytosol] + sodium [extracellular space] + l-valine [extracellular space] => l-valine [cytosol] + sodium [cytosol] + l-serine [extracellular space]
   Genes: Slc7a6 and Slc3a2

663. Y+LAT2 Utilized transport
   l-valine [cytosol] + sodium [extracellular space] + l-serine [extracellular space] => l-serine [cytosol] + sodium [cytosol] + l-valine [extracellular space]
   Genes: Slc7a6 and Slc3a2

664. Amino Acid-Polyamine-Organocation (APC) TCDB:2.A.3.8.15
   l-valine [cytosol] + l-argininium(1+) [extracellular space] => l-argininium(1+) [cytosol] + l-valine [extracellular space]
   Genes: (Slc7a6 or Slc7a9) and Slc3a2

665. heparan sulfate transport, golgi to extracellular
   heparan sulfate proteoglycan [Golgi apparatus] => heparan sulfate proteoglycan [extracellular space]

666. Hypoxanthine transport
   hypoxanthine [extracellular space] <=> hypoxanthine [cytosol]
   Genes: Slc29a2 or LOC100754792

667. L-iduronate transport, extracellular
   l-iduronate [extracellular space] <=> l-iduronate [cytosol]

668. Transport of Indole-3-Acetate
   indole 3 acetate c10h8no2 [cytosol] <=> indole 3 acetate c10h8no2 [extracellular space]

669. Inosine transport (diffusion)
   inosine [extracellular space] <=> inosine [cytosol]
   Genes: Slc29a2 or LOC100754792

670. keratan sulfate II (core2) transport, golgi to extracellular
   keratan sulfate ii (core 2-linked) [Golgi apparatus] => keratan sulfate ii (core 2-linked) [extracellular space]

671. keratan sulfate II (core4) transport, golgi to extracellular
   keratan sulfate ii (core 4-linked) [Golgi apparatus] => keratan sulfate ii (core 4-linked) [extracellular space]

672. lactose transport from Golgi to extracellular (via vesicle)
   lactose c12h22o11 [Golgi apparatus] => lactose c12h22o11 [extracellular space]

673. leukotriene B4 transport
   atp c10h12n5o13p3 [cytosol] + h2o [cytosol] + leukotriene b4(1-) [extracellular space] <=> H+ [cytosol] + phosphate [cytosol] + adp c10h12n5o10p2 [cytosol] + 5,12-dihydroxy-6,8,10,14-eicosatetraenoic acid [cytosol]
   Genes: Abcc4

674. xenobiotic transport
   limnen c [extracellular space] <=> limnen c [cytosol]

675. lysophosphatidylcholine transport
   lysophosphatidylcholine [extracellular space] <=> lysophosphatidylcholine [cytosol]
   Genes: Mfsd2a or Mfsd2b

676. Na+ / iodide cotransport
   2 sodium [extracellular space] + iodide [extracellular space] <=> iodide [cytosol] + 2 sodium [cytosol]
   Genes: Slc5a5

677. xenobiotic transport
   naphthalene [extracellular space] <=> naphthalene [cytosol]
   Genes: Abcb1

678. oagd3 hs transport
   9-o-acetylated gd3 [cytosol] <=> 9-o-acetylated gd3 [extracellular space]

679. oagt3 hs transport
   9-o-acetylated gt3 [cytosol] <=> 9-o-acetylated gt3 [extracellular space]

680. xenobiotic transport
   naphthalene epoxide [extracellular space] <=> naphthalene epoxide [cytosol]
   Genes: Abcb1

681. Transport of 1-Alkyl 2-Acteylglycerol 3-Phosphocholine
   atp c10h12n5o13p3 [cytosol] + h2o [cytosol] + 1-alkyl 2-acteylglycerol 3-phosphocholine [cytosol] => H+ [cytosol] + phosphate [cytosol] + adp c10h12n5o10p2 [cytosol] + 1-alkyl 2-acteylglycerol 3-phosphocholine [extracellular space]
   Genes: Abcb4 or Abca1 or Atp8b1 or Atp8b2 or Atp10a

682. phosphatidylcholine transporter
   atp c10h12n5o13p3 [cytosol] + h2o [cytosol] + phosphatidylcholine [cytosol] => H+ [cytosol] + phosphate [cytosol] + adp c10h12n5o10p2 [cytosol] + phosphatidylcholine [extracellular space]
   Genes: Abcb4

683. xenobiotic transport
   perillyl alcohol [extracellular space] <=> perillyl alcohol [cytosol]
   Genes: Abcb1

684. Phosphatidylglycerol Transport by ABCa3
   atp c10h12n5o13p3 [cytosol] + h2o [cytosol] + phosphatidylglycerol(1-) [cytosol] => H+ [cytosol] + phosphate [cytosol] + adp c10h12n5o10p2 [cytosol] + phosphatidylglycerol(1-) [extracellular space]
   Genes: Abca3

685. Secretion of Phenylacetylglycine
   phenylacetylglycine [cytosol] => phenylacetylglycine [extracellular space]
   Genes: Slc16a5

686. Transport of Phenylpyruvate via Proton Symport
   H+ [extracellular space] + keto-phenylpyruvate [extracellular space] <=> H+ [cytosol] + phenylpyruvate [cytosol]
   Genes: Slc16a1 or Slc16a7 or Slc16a3

687. fatty acid transport via diffusion
   phytanic acid [extracellular space] <=> phytanic acid [cytosol]

688. phosphate transport in/out via Na+ symporter
   1.5 sodium [extracellular space] + phosphate [extracellular space] <=> phosphate [cytosol] + 1.5 sodium [cytosol]
   Genes: Slc20a1 or Slc20a2

689. phosphate transport in/out via two Na+ symporter
   2 sodium [extracellular space] + phosphate [extracellular space] <=> phosphate [cytosol] + 2 sodium [cytosol]
   Genes: Slc34a3 or Slc20a2 or Slc20a1

690. Transport of Pregnenolone Sulfate, Extracellular
   atp c10h12n5o13p3 [cytosol] + h2o [cytosol] + pregnenolone sulfate [cytosol] => H+ [cytosol] + phosphate [cytosol] + adp c10h12n5o10p2 [cytosol] + pregnenolone sulfate [extracellular space]
   Genes: Abcb1

691. Transport of Pregnenolone, Extracellular
   atp c10h12n5o13p3 [cytosol] + h2o [cytosol] + pregnenolone [cytosol] => H+ [cytosol] + phosphate [cytosol] + adp c10h12n5o10p2 [cytosol] + pregnenolone [extracellular space]
   Genes: Abcb1

692. pyruvate reversible transport via proton symport
   H+ [extracellular space] + pyruvate [extracellular space] <=> H+ [cytosol] + pyruvate [cytosol]
   Genes: Slc16a3 or Slc16a7 or Slc16a1

693. Acetoacetate/Pyruvate extracellular transport
   acetoacetate [cytosol] + pyruvate [extracellular space] <=> pyruvate [cytosol] + acetoacetate [extracellular space]
   Genes: Slc16a1

694. acetoacetate transport via proton symport
   H+ [extracellular space] + acetoacetate [extracellular space] <=> H+ [cytosol] + acetoacetate [cytosol]
   Genes: Slc16a1 or Slc16a7 or Slc16a8 or Slc16a3 or Slc16a14

695. Acetoacetate/Acetate extracellular transport
   acetoacetate [cytosol] + acetate [extracellular space] <=> acetate [cytosol] + acetoacetate [extracellular space]
   Genes: Slc16a1

696. acetate reversible transport via proton symport
   H+ [extracellular space] + acetate [extracellular space] <=> H+ [cytosol] + acetate [cytosol]
   Genes: Slc16a1 or Slc16a7 or Slc16a8 or Slc16a3 or Slc16a14

697. 2-Hydroxybutyrate/Acetate extracellular transport
   2 hydroxybutyrate c4h7o3 [cytosol] + acetate [extracellular space] <=> acetate [cytosol] + 2 hydroxybutyrate c4h7o3 [extracellular space]
   Genes: Slc16a1

698. 2-hydroxybutyrate cotransport with proton
   H+ [extracellular space] + 2 hydroxybutyrate c4h7o3 [extracellular space] <=> H+ [cytosol] + 2 hydroxybutyrate c4h7o3 [cytosol]
   Genes: Slc16a7 or Slc16a1 or Slc16a3 or Slc16a8

699. 2-Hydroxybutyrate/Acetoacetate extracellular transport
   acetoacetate [cytosol] + 2 hydroxybutyrate c4h7o3 [extracellular space] <=> 2 hydroxybutyrate c4h7o3 [cytosol] + acetoacetate [extracellular space]
   Genes: Slc16a1

700. 2-Hydroxybutyrate/pyruvate extracellular transport
   2 hydroxybutyrate c4h7o3 [cytosol] + pyruvate [extracellular space] <=> pyruvate [cytosol] + 2 hydroxybutyrate c4h7o3 [extracellular space]
   Genes: Slc16a1

701. 2-Hydroxybutyrate/Formate extracellular transport
   2 hydroxybutyrate c4h7o3 [cytosol] + formate [extracellular space] <=> formate [cytosol] + 2 hydroxybutyrate c4h7o3 [extracellular space]
   Genes: Slc16a1

702. 2-Hydroxybutyrate/Propionate extracellular transport
   2 hydroxybutyrate c4h7o3 [cytosol] + propionate (n-c3:0) [extracellular space] <=> 2 hydroxybutyrate c4h7o3 [extracellular space] + propionate (n-c3:0) [cytosol]
   Genes: Slc16a1

703. 2-Hydroxybutyrate/Lactate extracellular transport
   (s)-lactate [extracellular space] + 2 hydroxybutyrate c4h7o3 [cytosol] <=> (s)-lactate [cytosol] + 2 hydroxybutyrate c4h7o3 [extracellular space]
   Genes: Slc16a1

704. 2-Hydroxybutyrate/Butyrate extracellular transport
   2 hydroxybutyrate c4h7o3 [cytosol] + butyrate (n-c4:0) [extracellular space] <=> 2 hydroxybutyrate c4h7o3 [extracellular space] + butyrate (n-c4:0) [cytosol]
   Genes: Slc16a1

705. 2-Hydroxybutyrate/retinoate extracellular transport
   2 hydroxybutyrate c4h7o3 [cytosol] + retinoate [extracellular space] <=> 2 hydroxybutyrate c4h7o3 [extracellular space] + retinoate [cytosol]
   Genes: Slc16a1

706. 2-oxoglutarate/2-hydroxybutyrate extracellular transport
   2 hydroxybutyrate c4h7o3 [cytosol] + 2-oxoglutarate [extracellular space] <=> 2-oxoglutarate [cytosol] + 2 hydroxybutyrate c4h7o3 [extracellular space]
   Genes: Slc16a1

707. 3-hydroxybutyrate/2-hydroxybutyrate extracellular transport
   2 hydroxybutyrate c4h7o3 [cytosol] + (r)-3-hydroxybutanoate [extracellular space] <=> 2 hydroxybutyrate c4h7o3 [extracellular space] + (r)-3-hydroxybutanoate [cytosol]
   Genes: Slc16a1

708. Major Facilitator(MFS) TCDB:2.A.1.13.1
   (r)-3-hydroxybutanoate [cytosol] + pyruvate [extracellular space] <=> pyruvate [cytosol] + (r)-3-hydroxybutanoate [extracellular space]
   Genes: Slc16a1

709. 2-oxoglutarate/3-hydroxybutyrate extracellular transport
   2-oxoglutarate [extracellular space] + (r)-3-hydroxybutanoate [cytosol] <=> 2-oxoglutarate [cytosol] + (r)-3-hydroxybutanoate [extracellular space]
   Genes: Slc16a1

710. Transport of Glutarate, Extracellular, Antiport
   2-oxoglutarate [extracellular space] + glutarate [cytosol] <=> 2-oxoglutarate [cytosol] + glutarate [extracellular space]
   Genes: Slc22a8

711. Transport of Homovanillate by Oat3
   homovanillate [cytosol] + 2-oxoglutarate [extracellular space] <=> 2-oxoglutarate [cytosol] + homovanillate [extracellular space]
   Genes: Slc22a8

712. Major Facilitator(MFS) TCDB:2.A.1.13.1
   2-oxoglutarate [cytosol] + pyruvate [extracellular space] <=> pyruvate [cytosol] + 2-oxoglutarate [extracellular space]
   Genes: Slc16a1

713. Oxoglutarate active transport
   sodium [extracellular space] + 2-oxoglutarate [extracellular space] => 2-oxoglutarate [cytosol] + sodium [cytosol]
   Genes: Slc25a19 or Slc25a21

714. 2-oxoglutarate/Acetate extracellular transport
   acetate [cytosol] + 2-oxoglutarate [extracellular space] <=> 2-oxoglutarate [cytosol] + acetate [extracellular space]
   Genes: Slc16a1

715. Major Facilitator(MFS) TCDB:2.A.1.13.1
   acetate [cytosol] + pyruvate [extracellular space] <=> pyruvate [cytosol] + acetate [extracellular space]
   Genes: Slc16a1

716. Acetate/formate extracellular transport
   formate [cytosol] + acetate [extracellular space] <=> acetate [cytosol] + formate [extracellular space]
   Genes: Slc16a1

717. Acetate/Propionate extracellular transport
   acetate [extracellular space] + propionate (n-c3:0) [cytosol] <=> acetate [cytosol] + propionate (n-c3:0) [extracellular space]
   Genes: Slc16a1

718. Acetate/Lactate extracellular transport
   (s)-lactate [cytosol] + acetate [extracellular space] <=> acetate [cytosol] + (s)-lactate [extracellular space]
   Genes: Slc16a1

719. Acetate/Butyrate extracellular transport
   acetate [extracellular space] + butyrate (n-c4:0) [cytosol] <=> acetate [cytosol] + butyrate (n-c4:0) [extracellular space]
   Genes: Slc16a1

720. Acetate/retinoate extracellular transport
   acetate [extracellular space] + retinoate [cytosol] <=> acetate [cytosol] + retinoate [extracellular space]
   Genes: Slc16a1

721. Acetate/3-hydroxybutyrate extracellular transport
   acetate [extracellular space] + (r)-3-hydroxybutanoate [cytosol] <=> acetate [cytosol] + (r)-3-hydroxybutanoate [extracellular space]
   Genes: Slc16a1

722. Formate/3-hydroxybutyrate extracellular transport
   (r)-3-hydroxybutanoate [cytosol] + formate [extracellular space] <=> formate [cytosol] + (r)-3-hydroxybutanoate [extracellular space]
   Genes: Slc16a1

723. Major Facilitator(MFS) TCDB:2.A.1.13.1
   (r)-3-hydroxybutanoate [cytosol] + propionate (n-c3:0) [extracellular space] <=> (r)-3-hydroxybutanoate [extracellular space] + propionate (n-c3:0) [cytosol]
   Genes: Slc16a1

724. 3-hydroxybutyrate/Acetoacetate extracellular transport
   acetoacetate [extracellular space] + (r)-3-hydroxybutanoate [cytosol] <=> acetoacetate [cytosol] + (r)-3-hydroxybutanoate [extracellular space]
   Genes: Slc16a1

725. Acetoacetate/formate extracellular transport
   acetoacetate [cytosol] + formate [extracellular space] <=> formate [cytosol] + acetoacetate [extracellular space]
   Genes: Slc16a1

726. Acetoacetate/Pyruvate extracellular transport
   acetoacetate [cytosol] + propionate (n-c3:0) [extracellular space] <=> acetoacetate [extracellular space] + propionate (n-c3:0) [cytosol]
   Genes: Slc16a1

727. Acetoacetate/lactate extracellular transport
   acetoacetate [cytosol] + (s)-lactate [extracellular space] <=> (s)-lactate [cytosol] + acetoacetate [extracellular space]
   Genes: Slc16a1

728. Acetoacetate/retinoate extracellular transport
   acetoacetate [cytosol] + retinoate [extracellular space] <=> acetoacetate [extracellular space] + retinoate [cytosol]
   Genes: Slc16a1

729. 2-oxoglutarate/Acetoacetate extracellular transport
   acetoacetate [cytosol] + 2-oxoglutarate [extracellular space] <=> 2-oxoglutarate [cytosol] + acetoacetate [extracellular space]
   Genes: Slc16a1

730. Butyrate/Acetoacetate extracellular transport
   acetoacetate [extracellular space] + butyrate (n-c4:0) [cytosol] <=> acetoacetate [cytosol] + butyrate (n-c4:0) [extracellular space]
   Genes: Slc16a1

731. Butyrate transport via proton symport, reversible
   H+ [extracellular space] + butyrate (n-c4:0) [extracellular space] <=> H+ [cytosol] + butyrate (n-c4:0) [cytosol]
   Genes: Slc16a1

732. HMR_0155
   butyrate (n-c4:0) [extracellular space] <=> butyrate (n-c4:0) [cytosol]
   Genes: Slc27a6 or Fabp3 or Slc27a1 or Cd36 or Slc27a3 or LOC100754451 or Fabp1 or Fabp7 or Fabp5 or Slc27a4 or Fabp6 or Fabp4 or Fabp12 or Fabp9

733. Major Facilitator(MFS) TCDB:2.A.1.13.1
   butyrate (n-c4:0) [cytosol] + pyruvate [extracellular space] <=> pyruvate [cytosol] + butyrate (n-c4:0) [extracellular space]
   Genes: Slc16a1

734. 2-oxoglutarate/Butyrate extracellular transport
   2-oxoglutarate [extracellular space] + butyrate (n-c4:0) [cytosol] <=> 2-oxoglutarate [cytosol] + butyrate (n-c4:0) [extracellular space]
   Genes: Slc16a1

735. 2-oxoglutarate/Formate extracellular transport
   formate [cytosol] + 2-oxoglutarate [extracellular space] <=> 2-oxoglutarate [cytosol] + formate [extracellular space]
   Genes: Slc16a1

736. 2-oxoglutarate/Propionate extracellular transport
   2-oxoglutarate [extracellular space] + propionate (n-c3:0) [cytosol] <=> 2-oxoglutarate [cytosol] + propionate (n-c3:0) [extracellular space]
   Genes: Slc16a1

737. 2-oxoglutarate/Lactate extracellular transport
   (s)-lactate [cytosol] + 2-oxoglutarate [extracellular space] <=> 2-oxoglutarate [cytosol] + (s)-lactate [extracellular space]
   Genes: Slc16a1

738. 2-oxoglutarate/retinoate extracellular transport
   2-oxoglutarate [extracellular space] + retinoate [cytosol] <=> 2-oxoglutarate [cytosol] + retinoate [extracellular space]
   Genes: Slc16a1

739. Major Facilitator(MFS) TCDB:2.A.1.13.1
   retinoate [cytosol] + pyruvate [extracellular space] <=> pyruvate [cytosol] + retinoate [extracellular space]
   Genes: Slc16a1

740. Major Facilitator (Mfs) Tcdb:2.A.1.13.1
   formate [cytosol] + pyruvate [extracellular space] <=> pyruvate [cytosol] + formate [extracellular space]
   Genes: Slc16a1

741. Formate/Propionate extracellular transport
   formate [extracellular space] + propionate (n-c3:0) [cytosol] <=> formate [cytosol] + propionate (n-c3:0) [extracellular space]
   Genes: Slc16a1

742. Formate/Lactate extracellular transport
   (s)-lactate [cytosol] + formate [extracellular space] <=> formate [cytosol] + (s)-lactate [extracellular space]
   Genes: Slc16a1

743. Formate/Butyrate extracellular transport
   butyrate (n-c4:0) [cytosol] + formate [extracellular space] <=> formate [cytosol] + butyrate (n-c4:0) [extracellular space]
   Genes: Slc16a1

744. Major Facilitator(MFS) TCDB:2.A.1.13.1
   butyrate (n-c4:0) [cytosol] + propionate (n-c3:0) [extracellular space] <=> butyrate (n-c4:0) [extracellular space] + propionate (n-c3:0) [cytosol]
   Genes: Slc16a1

745. Butyrate/Acetoacetate extracellular transport
   (s)-lactate [extracellular space] + butyrate (n-c4:0) [cytosol] <=> (s)-lactate [cytosol] + butyrate (n-c4:0) [extracellular space]
   Genes: Slc16a1

746. Butyrate/retinoate extracellular transport
   butyrate (n-c4:0) [extracellular space] + retinoate [cytosol] <=> butyrate (n-c4:0) [cytosol] + retinoate [extracellular space]
   Genes: Slc16a1

747. Butyrate/3-hydroxybutyrate extracellular transport
   (r)-3-hydroxybutanoate [cytosol] + butyrate (n-c4:0) [extracellular space] <=> (r)-3-hydroxybutanoate [extracellular space] + butyrate (n-c4:0) [cytosol]
   Genes: Slc16a1

748. 3-hydroxybutyrate/lactate extracellular transport
   (s)-lactate [extracellular space] + (r)-3-hydroxybutanoate [cytosol] <=> (s)-lactate [cytosol] + (r)-3-hydroxybutanoate [extracellular space]
   Genes: Slc16a1

749. 3-hydroxybutyrate/retinoate extracellular transport
   (r)-3-hydroxybutanoate [cytosol] + retinoate [extracellular space] <=> (r)-3-hydroxybutanoate [extracellular space] + retinoate [cytosol]
   Genes: Slc16a1

750. Formate/retinoate extracellular transport
   formate [extracellular space] + retinoate [cytosol] <=> formate [cytosol] + retinoate [extracellular space]
   Genes: Slc16a1

751. Major Facilitator(MFS) TCDB:2.A.1.13.1
   retinoate [cytosol] + propionate (n-c3:0) [extracellular space] <=> propionate (n-c3:0) [cytosol] + retinoate [extracellular space]
   Genes: Slc16a1

752. Major Facilitator(MFS) TCDB:2.A.1.13.1
   propionate (n-c3:0) [cytosol] + pyruvate [extracellular space] <=> pyruvate [cytosol] + propionate (n-c3:0) [extracellular space]
   Genes: Slc16a1

753. Major Facilitator(MFS) TCDB:2.A.1.13.1
   (s)-lactate [cytosol] + propionate (n-c3:0) [extracellular space] <=> (s)-lactate [extracellular space] + propionate (n-c3:0) [cytosol]
   Genes: Slc16a1

754. L-lactate reversible transport via proton symport
   H+ [extracellular space] + (s)-lactate [extracellular space] <=> H+ [cytosol] + (s)-lactate [cytosol]
   Genes: Slc16a7 or Slc16a8 or Slc16a1 or Slc16a3 or Bsg

755. Major Facilitator(MFS) TCDB:2.A.1.13.1
   (s)-lactate [cytosol] + pyruvate [extracellular space] <=> pyruvate [cytosol] + (s)-lactate [extracellular space]
   Genes: Slc16a1

756. Lactate/retinoate extracellular transport
   (s)-lactate [extracellular space] + retinoate [cytosol] <=> (s)-lactate [cytosol] + retinoate [extracellular space]
   Genes: Slc16a1

757. Organic anion transporter 5 Utilized transport
   prostaglandin a2 [extracellular space] <=> prostaglandin a2 [cytosol]
   Genes: LOC100758921

758. Organic anion transporter 5 Utilized transport
   prostaglandin-b1 [extracellular space] <=> prostaglandin-b1 [cytosol]
   Genes: LOC100758921

759. Organic anion transporter 5 Utilized transport
   prostaglandin e3 [extracellular space] <=> prostaglandin e3 [cytosol]
   Genes: LOC100758921

760. ribose transport via diffusion
   d-ribose [extracellular space] <=> d-ribose [cytosol]

761. Export Mediated by ATP Binding Cassette (ABC) Transporters
   atp c10h12n5o13p3 [cytosol] + h2o [cytosol] + sphingosine 1-phosphate [cytosol] => H+ [cytosol] + phosphate [cytosol] + adp c10h12n5o10p2 [cytosol] + sphingosine 1-phosphate [extracellular space]
   Genes: Abcc1 or Abca1